Cecum.out.p_ctg.gfa.seq.fa.len.circular.fa.045 (ParkinsonLab/ChickenGIT_modeling): reductive monocarboxylic acid cycle
Organism: an organism or community that the file does not name
3 reactions and 1 gene.

1. propanoyl-CoA:formate C-propanoyltransferase (rxn04794_c0), EC 2.3.1.54
   CoA + 2-Oxobutyrate → Formate + Propionyl-CoA  (cytosol)
   Genes: Cecum_out_p_ctg_gfa_seq_fa_len_circular__1504880_1507102

2. Acetyl-CoA:formate C-acetyltransferase (rxn00157_c0), EC 2.3.1.54
   Pyruvate + CoA → Acetyl-CoA + Formate  (cytosol)
   Genes: Cecum_out_p_ctg_gfa_seq_fa_len_circular__1504880_1507102

3. pyruvate ferredoxin oxidoreductase (rxn05938_c0), EC 1.2.7.1
   H+ + CO2 + Acetyl-CoA + 2 Reducedferredoxin ⇌ Pyruvate + CoA + 2 Oxidizedferredoxin  (cytosol)